One subsystem of Path2Models BMID000000141628, a genome-scale metabolic model of Corynebacterium diphtheriae (strain HC01): 38 reactions and 49 genes.
The model assigns no subsystems; reactions are grouped by the KEGG pathway of their KEGG reaction, so a group may be only a fragment of its pathway. Arrows are two-way because the pipeline did not curate directions.

- CoA + acetyl phosphate(2-) <=> acetyl-CoA(4-) + phosphate in the intracellular. acetyl-CoA:phosphate acetyltransferase (EC 2.3.1.8), encoded by CDHC01_1951 or MetaCyc_GHQ6_2007_MONOMER.
- H2O + acetyl-CoA(4-) + 3-methyl-2-oxobutanoate <=> H(+) + CoA + (2S)-2-isopropylmalate(2-) in the intracellular. acetyl-CoA:3-methyl-2-oxobutanoate C-acetyltransferase (thioester-hydrolysing, carboxymethyl-forming) (EC 2.3.3.13, 4.1.3.12), encoded by CDHC01_0221 or MetaCyc_GHQ6_233_MONOMER.
- CoA + pyruvate <=> acetyl-CoA(4-) + formate in the intracellular. Acetyl-CoA:formate C-acetyltransferase (EC 1.97.1.4, 2.3.1.54), encoded by CDHC01_0321 or CDHC01_0308 or CDHC01_0585 or CDHC01_1623 or MetaCyc_GHQ6_334_MONOMER or MetaCyc_GHQ6_335_MONOMER.
- H(+) + malonyl-CoA(5-) + ADP + phosphate <=> acetyl-CoA(4-) + ATP + bicarbonate in the intracellular. Acetyl-CoA:carbon-dioxide ligase (ADP-forming) (EC 6.4.1.2), encoded by CDHC01_0714 or CDHC01_0589.
- pyruvate + ATP + bicarbonate <=> H(+) + oxaloacetate + ADP + phosphate in the intracellular. Pyruvate:carbon-dioxide ligase (ADP-forming) (EC 6.4.1.1), encoded by CDHC01_0586 or CDHC01_0674 or MetaCyc_GHQ6_604_MONOMER.
- H(+) + oxaloacetate + GTP <=> CO(2) + GDP(2-) + phosphoenolpyruvate in the intracellular. GTP:oxaloacetate carboxy-lyase (adding GTP;phosphoenolpyruvate-forming) (EC 4.1.1.32), encoded by CDHC01_2067 or CDHC01_1033 or MetaCyc_GHQ6_1061_MONOMER or MetaCyc_GHQ6_2126_MONOMER.
- H(+) + H(+) + pyruvate + Thiamine diphosphate <=> CO(2) + 2-Hydroxyethyl-ThPP in the intracellular. pyruvate:thiamin diphosphate acetaldehydetransferase (decarboxylating) (EC 1.2.4.1, 2.2.1.6, 4.1.1.1), encoded by CDHC01_1623 or CDHC01_1008 or CDHC01_1009 or CDHC01_0308 or CDHC01_0585 or MetaCyc_GHQ6_1661_MONOMER or MetaCyc_GHQ6_1912_MONOMER.
- H(+) + [Dihydrolipoyllysine-residue acetyltransferase] S-acetyldihydrolipoyllysine + Thiamine diphosphate <=> 2-Hydroxyethyl-ThPP + Enzyme N6-(lipoyl)lysine in the intracellular. R03270 (EC 1.2.4.1), encoded by CDHC01_1623 or CDHC01_0308 or CDHC01_0585.
- H(+) + NADH(2-) + Enzyme N6-(lipoyl)lysine <=> dihydrolipoylprotein + NAD(+) in the intracellular. enzyme N6-(dihydrolipoyl)lysine:NAD+ oxidoreductase (EC 1.8.1.4), encoded by CDHC01_0308 or CDHC01_0585 or CDHC01_1575 or CDHC01_1623.
- dihydrolipoylprotein + acetyl-CoA(4-) <=> CoA + [Dihydrolipoyllysine-residue acetyltransferase] S-acetyldihydrolipoyllysine in the intracellular. acetyl-CoA:enzyme N6-(dihydrolipoyl)lysine S-acetyltransferase (EC 2.3.1.12), encoded by CDHC01_0308 or CDHC01_0585 or CDHC01_1623.
- H(+) + NADH(2-) + pyruvate <=> (S)-lactate + NAD(+) in the intracellular. (S)-Lactate:NAD+ oxidoreductase (EC 1.1.1.27), encoded by CDHC01_0367 or CDHC01_2145 or MetaCyc_GHQ6_381_MONOMER or MetaCyc_GHQ6_2204_MONOMER.
- 2 H(+) + pyruvate + 2 ferrocytochrome c <=> (S)-lactate + 2 ferricytochrome c in the intracellular. (S)-Lactate:ferricytochrome-c 2-oxidoreductase (EC 1.1.2.3), encoded by CDHC01_0367 or CDHC01_2145.
- pyruvate + (S)-malate <=> (S)-lactate + oxaloacetate in the intracellular. (S)-Lactate:oxaloacetate oxidoreductase (EC 1.1.99.7), encoded by CDHC01_0367 or CDHC01_2145.
- H2O + (S)-lactaldehyde + NAD(+) <=> 2 H(+) + NADH(2-) + (S)-lactate in the intracellular. (S)-lactaldehyde:NAD+ oxidoreductase (EC 1.2.1.-, 1.2.1.21, 1.2.1.22), encoded by MetaCyc_GHQ6_769_MONOMER.
- H(+) + NADH(2-) + oxaloacetate <=> NAD(+) + (S)-malate in the intracellular. (S)-malate:NAD+ oxidoreductase (EC 1.1.1.299, 1.1.1.37, 1.1.1.38), encoded by CDHC01_1721.
- H2O + fumarate(2-) <=> (S)-malate in the intracellular. (S)-malate hydro-lyase (fumarate-forming) (EC 4.2.1.2), encoded by CDHC01_0844 or MetaCyc_GHQ6_869_MONOMER.
- H(+) + FAD + (S)-malate <=> H(+) + FADH2 + oxaloacetate in the intracellular. (S)-Malate:(acceptor) oxidoreductase (EC 1.1.5.4, 1.1.99.16), encoded by CDHC01_1436.
- H(+) + CO(2) + phosphoenolpyruvate + IDP <=> ITP(3-) + oxaloacetate in the intracellular. ITP:oxaloacetate carboxy-lyase (adding ITP; phosphoenolpyruvate-forming) (EC 4.1.1.32, 4.1.1.49), encoded by CDHC01_2067 or CDHC01_1033.
- H(+) + oxaloacetate + phosphate <=> CO(2) + H2O + phosphoenolpyruvate in the intracellular. phosphate:oxaloacetate carboxy-lyase (adding phosphate;phosphoenolpyruvate-forming) (EC 4.1.1.31), encoded by CDHC01_1033 or CDHC01_2067.
- H(+) + oxaloacetate <=> CO(2) + pyruvate in the intracellular. oxaloacetate carboxy-lyase (pyruvate-forming) (EC 1.1.1.38, 1.1.1.40, 4.1.1.-, 4.1.1.3), encoded by CDHC01_0674 or CDHC01_0586 or MetaCyc_GHQ6_693_MONOMER or MetaCyc_GHQ6_1046_MONOMER.
- H2O + pyruvate + Ubiquinone <=> CO(2) + acetate + Ubiquinol in the intracellular. pyruvate:ubiquinone oxidoreductase (EC 1.2.5.1), encoded by CDHC01_1857.
- acetyl phosphate(2-) + ADP <=> acetate + ATP in the intracellular. ATP:acetate phosphotransferase (EC 2.7.2.1, 2.7.2.15), encoded by CDHC01_1950 or MetaCyc_GHQ6_2006_MONOMER.
- H2O + acetyl phosphate(2-) <=> H(+) + acetate + phosphate in the intracellular. Acetyl phosphate phosphohydrolase (EC 3.6.1.7), encoded by CDHC01_1478.
- acetyl phosphate(2-) + phosphate <=> diphosphate(3-) + acetate in the intracellular. diphosphate:acetate phosphotransferase (EC 2.7.2.12), encoded by CDHC01_1950.
- H2O + NADP(+) + acetaldehyde <=> 2 H(+) + acetate + NADPH in the intracellular. Acetaldehyde:NADP+ oxidoreductase (EC 1.2.1.3, 1.2.1.4, 1.2.1.5), no gene assigned.
- H2O + acetaldehyde + NAD(+) <=> 2 H(+) + NADH(2-) + acetate in the intracellular. Acetaldehyde:NAD+ oxidoreductase (EC 1.17.1.4, 1.2.1.18, 1.2.1.19, 1.2.1.21, 1.2.1.22, 1.2.1.24, 1.2.1.28, 1.2.1.3, 1.2.1.31, 1.2.1.32, 1.2.1.36, 1.2.1.39, 1.2.1.41, 1.2.1.46, 1.2.1.47, 1.2.1.48, 1.2.1.5, 1.2.1.69, 1.2.1.8, 1.5.1.12), encoded by MetaCyc_GHQ6_2064_MONOMER or MetaCyc_GHQ6_2278_MONOMER.
- H(+) + NADH(2-) + acetyl-CoA(4-) <=> CoA + acetaldehyde + NAD(+) in the intracellular. acetaldehyde:NAD+ oxidoreductase (CoA-acetylating) (EC 1.2.1.10), encoded by MetaCyc_GHQ6_2064_MONOMER or MetaCyc_GHQ6_2278_MONOMER.
- H(+) + NADH(2-) + pyruvate <=> (R)-lactate + NAD(+) in the intracellular. (R)-Lactate:NAD+ oxidoreductase (EC 1.1.1.28), encoded by MetaCyc_GHQ6_1039_MONOMER.
- NAD(+) + (S)-malate <=> NADH(2-) + CO(2) + pyruvate in the intracellular. (S)-malate:NAD+ oxidoreductase (decarboxylating) (EC 1.1.1.38, 1.1.1.39, 1.1.1.40, 4.1.1.3), encoded by MetaCyc_GHQ6_1761_MONOMER.
- H(+) + CO(2) + reduced ferredoxin + acetyl-CoA(4-) <=> CoA + oxidized ferredoxin + pyruvate in the intracellular. pyruvate:ferredoxin 2-oxidoreductase (CoA-acetylating) (EC 1.2.7.-, 1.2.7.1), encoded by CDHC01_0308 or CDHC01_0321 or CDHC01_0585 or CDHC01_1623.
- pyruvate + ATP <=> H(+) + ADP + phosphoenolpyruvate in the intracellular. ATP:pyruvate 2-O-phosphotransferase (EC 2.7.1.40), encoded by CDHC01_1491 or CDHC01_1717 or MetaCyc_GHQ6_1528_MONOMER.
- pyruvate + ribonucleoside triphosphate <=> ribonucleoside diphosphate + phosphoenolpyruvate in the intracellular. NTP:pyruvate O2-phosphotransferase (EC 2.7.1.40), encoded by CDHC01_1491.
- CO(2) + ADP + phosphoenolpyruvate <=> ATP + oxaloacetate in the intracellular. ATP:oxaloacetate carboxy-lyase (transphosphorylating;phosphoenolpyruvate-forming) (EC 4.1.1.49), encoded by CDHC01_1033 or CDHC01_2067 or MetaCyc_GHQ6_1061_MONOMER or MetaCyc_GHQ6_2126_MONOMER.
- H(+) + oxaloacetate + NADPH <=> NADP(+) + (S)-malate in the intracellular. (S)-malate:NADP+ oxidoreductase (EC 1.1.1.299, 1.1.1.82), encoded by CDHC01_1721 or MetaCyc_GHQ6_1761_MONOMER.
- CO(2) + pyruvate + NADPH <=> NADP(+) + (S)-malate in the intracellular. (S)-Malate:NADP+ oxidoreductase(oxaloacetate-decarboxylating) (EC 1.1.1.38, 1.1.1.39, 1.1.1.40, 4.1.1.3), encoded by MetaCyc_GHQ6_1761_MONOMER.
- CO(2) + phosphoenolpyruvate + phosphate <=> diphosphate(3-) + oxaloacetate in the intracellular. diphosphate:oxaloacetate carboxy-lyase (transphosphorylating;phosphoenolpyruvate-forming) (EC 4.1.1.38), encoded by MetaCyc_GHQ6_1061_MONOMER or MetaCyc_GHQ6_2126_MONOMER.
- H2O + pyruvate + ATP <=> 2 H(+) + AMP + phosphoenolpyruvate + phosphate in the intracellular. ATP:pyruvate,water phosphotransferase (EC 2.7.9.2), encoded by CDHC01_1491.
- succinate(2-) + Ubiquinone <=> Ubiquinol + fumarate(2-) in the intracellular. Succinate:ubiquinone oxidoreductase (EC 1.3.5.1), encoded by CDHC01_0310 or CDHC01_0311 or CDHC01_0312.

Subsystem: Pyruvate metabolism